# Carbon metabolism - Levilactobacillus zymae
KEGG pathway lzy01200
Organism: Levilactobacillus zymae (Prokaryotes > Bacteria > Bacilli > Levilactobacillus)
Genes are placed on KEGG's reference pathway by orthology. The organism may not use every step.
Class: Pathway map

## Pentose phosphate pathway (Pentose phosphate cycle) (module M00004, complete in this genome)
(1) beta-D-Glucose 6-phosphate => D-Glucono-1,5-lactone 6-phosphate. beta-D-Glucose 6-phosphate + NADP+ <=> D-Glucono-1,5-lactone 6-phosphate + NADPH + H+ (R02736, EC 1.1.1.363, 1.1.1.49). Catalysed by glucose-6-phosphate 1-dehydrogenase: LZ3411_2352. Alternatively: beta-D-Glucose 6-phosphate + NAD+ <=> D-Glucono-1,5-lactone 6-phosphate + NADH + H+ (R10907, EC 1.1.1.363). Catalysed by glucose-6-phosphate 1-dehydrogenase: LZ3411_2352.
(2) D-Glucono-1,5-lactone 6-phosphate => 6-Phospho-D-gluconate. D-Glucono-1,5-lactone 6-phosphate + H2O <=> 6-Phospho-D-gluconate (R02035, EC 3.1.1.31). Catalysed by 6-phosphogluconolactonase: LZ3411_1894.
(3) 6-Phospho-D-gluconate => D-Ribulose 5-phosphate. 6-Phospho-D-gluconate + NADP+ <=> D-Ribulose 5-phosphate + CO2 + NADPH + H+ (R01528, EC 1.1.1.44). Catalysed by 6-phosphogluconate dehydrogenase: LZ3411_1053, LZ3411_2357. Alternatively: 6-Phospho-D-gluconate + NAD+ <=> D-Ribulose 5-phosphate + CO2 + NADH + H+ (R10221, EC 1.1.1.343). Catalysed by 6-phosphogluconate dehydrogenase: LZ3411_1053, LZ3411_2357.
(4) D-Ribulose 5-phosphate <=> D-Xylulose 5-phosphate (R01529, EC 5.1.3.1). Catalysed by ribulose-phosphate 3-epimerase: LZ3411_1400.
(5) From the product of step 3: D-Ribulose 5-phosphate <=> D-Ribose 5-phosphate. D-Ribose 5-phosphate <=> D-Ribulose 5-phosphate (R01056, EC 5.3.1.6). Catalysed by ribose 5-phosphate isomerase A: LZ3411_0599.
(6) D-Ribose 5-phosphate + D-Xylulose 5-phosphate <=> Sedoheptulose 7-phosphate + D-Glyceraldehyde 3-phosphate. Sedoheptulose 7-phosphate + D-Glyceraldehyde 3-phosphate <=> D-Ribose 5-phosphate + D-Xylulose 5-phosphate (R01641, EC 2.2.1.1). Catalysed by transketolase: LZ3411_0835, LZ3411_0993.
(7) Sedoheptulose 7-phosphate + D-Glyceraldehyde 3-phosphate <=> D-Erythrose 4-phosphate + D-Fructose 6-phosphate (R08575, EC 2.2.1.2). Catalysed by transaldolase: LZ3411_1155.
(8) D-Erythrose 4-phosphate + D-Xylulose 5-phosphate <=> D-Fructose 6-phosphate + D-Glyceraldehyde 3-phosphate. D-Fructose 6-phosphate + D-Glyceraldehyde 3-phosphate <=> D-Erythrose 4-phosphate + D-Xylulose 5-phosphate (R01067, EC 2.2.1.1). Catalysed by transketolase: LZ3411_0835, LZ3411_0993.
(9) D-Fructose 6-phosphate <=> alpha-D-Glucose 6-phosphate. alpha-D-Glucose 6-phosphate <=> D-Fructose 6-phosphate (R13199, EC 5.3.1.9). Catalysed by glucose-6-phosphate isomerase: LZ3411_0778.
(10) alpha-D-Glucose 6-phosphate <=> beta-D-Glucose 6-phosphate (R02739, EC 5.3.1.9). Catalysed by glucose-6-phosphate isomerase: LZ3411_0778.

## Glycolysis, core module involving three-carbon compounds (module M00002, complete in this genome)
(1) Glycerone phosphate <=> D-Glyceraldehyde 3-phosphate. D-Glyceraldehyde 3-phosphate <=> Glycerone phosphate (R01015, EC 5.3.1.1). Catalysed by triosephosphate isomerase (TIM): LZ3411_0712.
(2) D-Glyceraldehyde 3-phosphate <=> 3-Phospho-D-glyceroyl phosphate. D-Glyceraldehyde 3-phosphate + Orthophosphate + NAD+ <=> 3-Phospho-D-glyceroyl phosphate + NADH + H+ (R01061, EC 1.2.1.12). Catalysed by glyceraldehyde 3-phosphate dehydrogenase (phosphorylating): LZ3411_0710.
(3) 3-Phospho-D-glyceroyl phosphate <=> 3-Phospho-D-glycerate. ATP + 3-Phospho-D-glycerate <=> ADP + 3-Phospho-D-glyceroyl phosphate (R01512, EC 2.7.2.3). Catalysed by phosphoglycerate kinase: LZ3411_0711.
(4) 3-Phospho-D-glycerate <=> 2-Phospho-D-glycerate. 2-Phospho-D-glycerate <=> 3-Phospho-D-glycerate (R01518, EC 5.4.2.11). Catalysed by 2,3-bisphosphoglycerate-dependent phosphoglycerate mutase: LZ3411_0589, LZ3411_2050.
(5) 2-Phospho-D-glycerate <=> Phosphoenolpyruvate. 2-Phospho-D-glycerate <=> Phosphoenolpyruvate + H2O (R00658, EC 4.2.1.11). Catalysed by enolase 1/2/3: LZ3411_0713.
(6) Phosphoenolpyruvate => Pyruvate. ATP + Pyruvate <=> ADP + Phosphoenolpyruvate (R00200, EC 2.7.1.40). Catalysed by pyruvate kinase: LZ3411_1156.

## Phosphate acetyltransferase-acetate kinase pathway, acetyl-CoA => acetate (module M00579, complete in this genome)
(1) Acetyl-CoA <=> Acetyl phosphate. Acetyl-CoA + Orthophosphate <=> CoA + Acetyl phosphate (R00230, EC 2.3.1.8). Catalysed by phosphate acetyltransferase: LZ3411_0723.
(2) Acetyl phosphate <=> Acetate. ATP + Acetate <=> ADP + Acetyl phosphate (R00315, EC 2.7.2.1). Catalysed by acetate kinase: LZ3411_1530, LZ3411_2301.

## Further reactions
- Fumarate <=> (S)-Malate. (S)-Malate <=> Fumarate + H2O (R01082, EC 4.2.1.2). Catalysed by fumarate hydratase, class II: LZ3411_2419.
- Acetoacetyl-CoA <=> Acetyl-CoA. 2 Acetyl-CoA <=> CoA + Acetoacetyl-CoA (R00238, EC 2.3.1.9). Catalysed by acetyl-CoA C-acetyltransferase: LZ3411_2371.
- alpha-D-Glucose => alpha-D-Glucose 6-phosphate. ATP + alpha-D-Glucose <=> ADP + alpha-D-Glucose 6-phosphate (R01786, EC 2.7.1.2). Catalysed by glucokinase: LZ3411_1436.
- Glycine => L-Serine. 5,10-Methylenetetrahydrofolate + Glycine + H2O <=> Tetrahydrofolate + L-Serine (R00945, EC 2.1.2.1). Catalysed by glycine hydroxymethyltransferase: LZ3411_1638.
- Glycine => Ammonia. Glycine + Tetrahydrofolate + NAD+ <=> 5,10-Methylenetetrahydrofolate + Ammonia + CO2 + NADH + H+ (R01221, EC 1.4.1.27). Catalysed by dihydrolipoyl dehydrogenase: LZ3411_1009; glycine cleavage system H protein: LZ3411_1963.
- (S)-Malate <=> Pyruvate. (S)-Malate + NAD+ <=> Pyruvate + CO2 + NADH + H+ (R00214, EC 1.1.1.38). Catalysed by malate dehydrogenase (oxaloacetate-decarboxylating): LZ3411_2406.
- Formate + Tetrahydrofolate => 10-Formyltetrahydrofolate. Tetrahydrofolate + Formate + ATP <=> ADP + Orthophosphate + 10-Formyltetrahydrofolate (R00943, EC 6.3.4.3). Catalysed by formate--tetrahydrofolate ligase: LZ3411_1309.
- 10-Formyltetrahydrofolate => 5,10-Methenyltetrahydrofolate. 5,10-Methenyltetrahydrofolate + H2O <=> 10-Formyltetrahydrofolate + H+ (R01655, EC 3.5.4.9). Catalysed by methylenetetrahydrofolate dehydrogenase (NADP+) / methenyltetrahydrofolate cyclohydrolase: LZ3411_1418.
- 5,10-Methenyltetrahydrofolate => 5,10-Methylenetetrahydrofolate. 5,10-Methylenetetrahydrofolate + NADP+ <=> 5,10-Methenyltetrahydrofolate + NADPH (R01220, EC 1.5.1.5). Catalysed by methylenetetrahydrofolate dehydrogenase (NADP+) / methenyltetrahydrofolate cyclohydrolase: LZ3411_1418.
- 5,10-Methylenetetrahydrofolate => 5-Methyltetrahydrofolate. 5-Methyltetrahydrofolate + NAD+ <=> 5,10-Methylenetetrahydrofolate + NADH + H+ (R07168, EC 1.5.1.54). Catalysed by methylenetetrahydrofolate reductase (NADH): LZ3411_0621.
- Dihydrolipoylprotein => Lipoylprotein. Dihydrolipoylprotein + NAD+ <=> Lipoylprotein + NADH + H+ (R03815, EC 1.8.1.4). Catalysed by dihydrolipoyl dehydrogenase: LZ3411_1009.
- D-Ribose 5-phosphate <=> 5-Phospho-alpha-D-ribose 1-diphosphate. ATP + D-Ribose 5-phosphate <=> AMP + 5-Phospho-alpha-D-ribose 1-diphosphate (R01049, EC 2.7.6.1). Catalysed by ribose-phosphate pyrophosphokinase: LZ3411_0492, LZ3411_0985.
- Pyruvate => Acetyl-CoA. Pyruvate + CoA + NAD+ <=> Acetyl-CoA + CO2 + NADH + H+ (R00209, EC 1.2.1.104). Catalysed by pyruvate dehydrogenase E1 component subunit alpha: LZ3411_1006; pyruvate dehydrogenase E1 component subunit beta: LZ3411_1007; dihydrolipoyl dehydrogenase: LZ3411_1009; pyruvate dehydrogenase E2 component (dihydrolipoyllysine-residue acetyltransferase): LZ3411_1008.
- 2-Oxoglutarate => Succinyl-CoA. 2-Oxoglutarate + CoA + NAD+ <=> Succinyl-CoA + CO2 + NADH + H+ (R08549, EC 1.2.1.105). Catalysed by dihydrolipoyl dehydrogenase: LZ3411_1009.
- alpha-D-Glucose 6-phosphate <=> beta-D-Fructose 6-phosphate (R02740, EC 5.3.1.9). Catalysed by glucose-6-phosphate isomerase: LZ3411_0778.
- L-Serine => Ammonia + Pyruvate. L-Serine <=> Pyruvate + Ammonia (R00220, EC 4.3.1.17). Catalysed by L-serine dehydratase: LZ3411_2006, LZ3411_2007.
- Ammonia => Carbamoyl phosphate. ATP + Ammonia + HCO3- <=> ADP + Carbamoyl phosphate + H2O (R00150, EC 2.7.2.2). Catalysed by carbamate kinase: LZ3411_0463.
- D-Gluconic acid => 6-Phospho-D-gluconate. ATP + D-Gluconic acid <=> ADP + 6-Phospho-D-gluconate (R01737, EC 2.7.1.12). Catalysed by gluconokinase: LZ3411_0825.

## Modules complete in this genome
- Glycolysis, core module involving three-carbon compounds (M00002)
- Pentose phosphate pathway (Pentose phosphate cycle) (M00004)
- PRPP biosynthesis, ribose-5P => PRPP (M00005)
- Pentose phosphate pathway, oxidative phase, glucose-6P => ribulose-5P (M00006)
- Pentose phosphate pathway, non-oxidative phase, fructose-6P => ribose-5P (M00007)
- Phosphate acetyltransferase-acetate kinase pathway, acetyl-CoA => acetate (M00579)
- Pyruvate oxidation, pyruvate => acetyl-CoA (M00307)
